BiGGr 562_13554: Methionine Metabolism
Organism: Escherichia coli (genome 562.13554)
14 reactions and 10 genes.
The model file names no subsystems; reactions are grouped by the subsystem or pathway that their identifiers have in BiGG, VMH, KEGG or MetaCyc, so a group may be only a fragment of its pathway.

1. homoserine O-succinyltransferase, EC 2.3.1.46
   L-homoserine + succinyl-CoA(5-) → coenzyme A(4-) + O-succinyl-L-homoserinate(1-)  (cytosol)
   Genes: POGFGMIM_04863

2. L-amino acid N-acyltransferase
   acetyl-CoA(4-) + L-methionine ⇌ N-acetyl-L-methionine(1-) + coenzyme A(4-) + hydron  (cytosol)
   Genes: POGFGMIM_01807

3. O-succinylhomoserine lyase (L-cysteine), EC 2.5.1.48
   L-cysteine zwitterion + O-succinyl-L-homoserinate(1-) → L-cystathionine + hydron + succinate(2-)  (cytosol)
   Genes: POGFGMIM_04788

4. cystathionine b-lyase, EC 4.4.1.8
   L-cystathionine + H2O → L-homocysteine zwitterion + ammonium + pyruvate  (cytosol)
   Genes: POGFGMIM_03773 or POGFGMIM_02079

5. homocysteine S-methyltransferase, EC 2.1.1, 2.1.1.10
   (S)-S-adenosyl-L-methionine + L-homocysteine zwitterion → S-adenosyl-L-homocysteine zwitterion + hydron + L-methionine  (cytosol)
   Genes: GAP

6. S-adenosylhomocysteine nucleosidase, EC 3.2.2.9
   S-adenosyl-L-homocysteine zwitterion + H2O → adenine + S-(5-deoxy-D-ribos-5-yl)-L-homocysteine  (cytosol)
   Genes: POGFGMIM_00157

7. S-ribosylhomocysteine cleavage enzyme, EC 4.4.1.21
   S-(5-deoxy-D-ribos-5-yl)-L-homocysteine → (S)-4,5-dihydroxypentane-2,3-dione + L-homocysteine zwitterion  (cytosol)
   Genes: POGFGMIM_03427

8. autoinducer-2 kinase
   ATP(4-) + (S)-4,5-dihydroxypentane-2,3-dione → ADP(3-) + (2S)-2-hydroxy-3,4-diketopentyl phosphate(2-) + hydron  (cytosol)
   Genes: POGFGMIM_01739

9. 4,5-dihydroxy-2,3-pentanedione cyclization (spontaneous)
   (S)-4,5-dihydroxypentane-2,3-dione → (2R,4S)-2-methyl-2,4-dihydroxydihydrofuran-3-one  (cytosol)
   Genes: none (spontaneous)

10. (2R,4S)-2-methyl-2,3,3,4-tetrahydroxytetrahydrofuran synthesis (spontaneous)
   H2O + (2R,4S)-2-methyl-2,4-dihydroxydihydrofuran-3-one → (2R,4S)-2-methyltetrahydrofuran-2,3,3,4-tetrol  (cytosol)
   Genes: none (spontaneous)

11. Homocysteine Methyltransferase, EC 2.1.1.10
   L-homocysteine zwitterion + S-methyl-L-methionine → hydron + 2 L-methionine  (cytosol)
   Genes: GAP

12. methionine adenosyltransferase, EC 2.5.1.6
   ATP(4-) + H2O + L-methionine → (S)-S-adenosyl-L-methionine + phosphate + diphosphate(3-)  (cytosol)
   Genes: POGFGMIM_03711

13. methionine oxidation (spontaneous)
   hydrogen peroxide + L-methionine → H2O + L-methionine (S)-S-oxide  (cytosol)
   Genes: none (spontaneous)

14. methionine oxidation 2 (spontaneous)
   hydrogen peroxide + L-methionine → H2O + L-methionine (R)-S-oxide  (cytosol)
   Genes: none (spontaneous)

Genes: POGFGMIM_04863, POGFGMIM_03427, POGFGMIM_03711, POGFGMIM_00157, POGFGMIM_03773, POGFGMIM_02079, POGFGMIM_04788, POGFGMIM_01739, POGFGMIM_01807, GAP